A KEGG organism pathway
Organism: Alteromonas mediterranea DE1 (Prokaryotes > Bacteria > other Gammaproteobacteria > Alteromonas)
Genes are placed on KEGG's reference pathway by orthology. The organism may not use every step.

[Genes]
amad1_01155: beta-galactosidase [K01190; EC 3.2.1.23]
lacZ (amad1_01335): beta-D-galactosidase [K01190; EC 3.2.1.23]
amad1_16225: glycoside hydrolase family protein [K01190; EC 3.2.1.23]

Name of this pathway: Other glycan degradation - Alteromonas mediterranea DE1
KEGG pathway amaa00511
Class: Metabolism > Glycan biosynthesis and metabolism
